A KEGG organism pathway
Organism: Leptogranulimonas caecicola (Prokaryotes > Bacteria > Actinomycetota > Leptogranulimonas)
Genes are placed on KEGG's reference pathway by orthology. The organism may not use every step.

[Reaction sequence 1]
1. 3-Methyl-2-oxobutanoic acid + Acetyl-CoA <=> alpha-Isopropylmalate. alpha-Isopropylmalate + CoA <=> Acetyl-CoA + 3-Methyl-2-oxobutanoic acid + H2O (R01213, EC 2.3.3.13). Catalysed by 2-isopropylmalate synthase: leuA (ATTO_02580).
2. alpha-Isopropylmalate <=> (2R,3S)-3-Isopropylmalate. alpha-Isopropylmalate <=> 2-Isopropylmaleate + H2O (R03968, EC 4.2.1.33). Catalysed by 3-isopropylmalate/(R)-2-methylmalate dehydratase large subunit: ATTO_02590; 3-isopropylmalate/(R)-2-methylmalate dehydratase small subunit: ATTO_02600. Then: (2R,3S)-3-Isopropylmalate <=> 2-Isopropylmaleate + H2O (R04001, EC 4.2.1.33). Catalysed by 3-isopropylmalate/(R)-2-methylmalate dehydratase large subunit: ATTO_02590; 3-isopropylmalate/(R)-2-methylmalate dehydratase small subunit: ATTO_02600.
3. (2R,3S)-3-Isopropylmalate => 4-Methyl-2-oxopentanoate. (2R,3S)-3-Isopropylmalate + NAD+ <=> (2S)-2-Isopropyl-3-oxosuccinate + NADH + H+ (R04426, EC 1.1.1.85). Catalysed by 3-isopropylmalate dehydrogenase: leuB (ATTO_02610). Then: 4-Methyl-2-oxopentanoate + CO2 <=> (2S)-2-Isopropyl-3-oxosuccinate (R01652). Non-enzymatic.

[Reaction sequence 2]
1. D-Glucose 1-phosphate <=> dTDP-glucose. dTTP + D-Glucose 1-phosphate <=> Diphosphate + dTDP-glucose (R02328, EC 2.7.7.24). Catalysed by glucose-1-phosphate thymidylyltransferase: rmlA_1 (ATTO_10800), rmlA_2 (ATTO_16670).
2. dTDP-glucose <=> dTDP-4-oxo-6-deoxy-D-glucose. dTDP-glucose <=> dTDP-4-oxo-6-deoxy-D-glucose + H2O (R06513, EC 4.2.1.46). Catalysed by dTDP-glucose 4,6-dehydratase: spsJ (ATTO_16680).
3. dTDP-4-oxo-6-deoxy-D-glucose <=> dTDP-4-dehydro-beta-L-rhamnose (R06514, EC 5.1.3.13). Catalysed by dTDP-4-dehydrorhamnose 3,5-epimerase: ATTO_16700.
4. dTDP-4-dehydro-beta-L-rhamnose <=> dTDP-L-rhamnose. dTDP-L-rhamnose + NADP+ <=> dTDP-4-dehydro-beta-L-rhamnose + NADPH + H+ (R02777, EC 1.1.1.133). Catalysed by dTDP-4-dehydrorhamnose reductase: ATTO_16690.

[Reaction sequence 3]
1. L-Serine <=> O-Acetyl-L-serine. L-Serine + Acetyl-CoA <=> O-Acetyl-L-serine + CoA (R00586, EC 2.3.1.30). Catalysed by serine O-acetyltransferase: cysE (ATTO_04570).
2. O-Acetyl-L-serine + Hydrogen sulfide <=> L-Cysteine. O-Acetyl-L-serine + Hydrogen sulfide <=> L-Cysteine + Acetate (R00897, EC 2.5.1.47). Catalysed by cysteine synthase: ATTO_06330, cysK (ATTO_11520).

[Reaction sequence 4 (genes listed for only part of it)]
1. 5-Phospho-alpha-D-ribose 1-diphosphate <=> 1-(5-Phospho-D-ribosyl)-ATP. Reaction R01071. No gene is listed for this step.
2. 1-(5-Phospho-D-ribosyl)-ATP <=> Phosphoribosyl-AMP. 1-(5-Phospho-D-ribosyl)-ATP + H2O <=> Phosphoribosyl-AMP + Diphosphate (R04035, EC 3.6.1.31). Catalysed by phosphoribosyl-ATP pyrophosphohydrolase: hisE (ATTO_08550).
3. Phosphoribosyl-AMP <=> 5-(5-Phospho-D-ribosylaminoformimino)-1-(5-phosphoribosyl)-imidazole-4-carboxamide. Phosphoribosyl-AMP + H2O <=> 5-(5-Phospho-D-ribosylaminoformimino)-1-(5-phosphoribosyl)-imidazole-4-carboxamide (R04037, EC 3.5.4.19). Catalysed by phosphoribosyl-AMP cyclohydrolase: hisI (ATTO_08560).
4. 5-(5-Phospho-D-ribosylaminoformimino)-1-(5-phosphoribosyl)-imidazole-4-carboxamide <=> N-(5'-Phospho-D-1'-ribulosylformimino)-5-amino-1-(5''-phospho-D-ribosyl)-4-imidazolecarboxamide (R04640, EC 5.3.1.16). Catalysed by phosphoribosylformimino-5-aminoimidazole carboxamide ribotide isomerase: hisA (ATTO_08580).
5. N-(5'-Phospho-D-1'-ribulosylformimino)-5-amino-1-(5''-phospho-D-ribosyl)-4-imidazolecarboxamide <=> D-erythro-1-(Imidazol-4-yl)glycerol 3-phosphate. N-(5'-Phospho-D-1'-ribulosylformimino)-5-amino-1-(5''-phospho-D-ribosyl)-4-imidazolecarboxamide + L-Glutamine <=> D-erythro-1-(Imidazol-4-yl)glycerol 3-phosphate + 1-(5'-Phosphoribosyl)-5-amino-4-imidazolecarboxamide + L-Glutamate (R04558, EC 4.3.2.10). Catalysed by imidazole glycerol-phosphate synthase subunit HisF: hisF (ATTO_08570); imidazole glycerol-phosphate synthase subunit HisH: ATTO_08590.
6. D-erythro-1-(Imidazol-4-yl)glycerol 3-phosphate <=> 3-(Imidazol-4-yl)-2-oxopropyl phosphate. D-erythro-1-(Imidazol-4-yl)glycerol 3-phosphate <=> 3-(Imidazol-4-yl)-2-oxopropyl phosphate + H2O (R03457, EC 4.2.1.19). Catalysed by imidazoleglycerol-phosphate dehydratase: hisB (ATTO_08600).
7. 3-(Imidazol-4-yl)-2-oxopropyl phosphate <=> L-Histidinol phosphate. L-Histidinol phosphate + 2-Oxoglutarate <=> 3-(Imidazol-4-yl)-2-oxopropyl phosphate + L-Glutamate (R03243, EC 2.6.1.9). Catalysed by histidinol-phosphate aminotransferase: hisC (ATTO_08610).
8. L-Histidinol phosphate <=> L-Histidinol. Reaction R03013. No gene is listed for this step.
9. L-Histidinol <=> L-Histidinal. L-Histidinol + NAD+ <=> L-Histidinal + NADH + H+ (R03012, EC 1.1.1.23). Catalysed by histidinol dehydrogenase: hisD (ATTO_08620).
10. L-Histidinal <=> L-Histidine. L-Histidinal + H2O + NAD+ <=> L-Histidine + NADH + H+ (R01163, EC 1.1.1.23). Catalysed by histidinol dehydrogenase: hisD.

[Reaction sequence 5 (genes listed for only part of it)]
1. D-Glyceraldehyde 3-phosphate + Pyruvate <=> 1-Deoxy-D-xylulose 5-phosphate. Pyruvate + D-Glyceraldehyde 3-phosphate <=> 1-Deoxy-D-xylulose 5-phosphate + CO2 (R05636, EC 2.2.1.7). Catalysed by 1-deoxy-D-xylulose-5-phosphate synthase: ATTO_09800.
2. 1-Deoxy-D-xylulose 5-phosphate <=> 2-C-Methyl-D-erythritol 4-phosphate. 2-C-Methyl-D-erythritol 4-phosphate + NADP+ <=> 1-Deoxy-D-xylulose 5-phosphate + NADPH + H+ (R05688, EC 1.1.1.267). Catalysed by 1-deoxy-D-xylulose-5-phosphate reductoisomerase: dxr (ATTO_09890).
3. 2-C-Methyl-D-erythritol 4-phosphate <=> 4-(Cytidine 5'-diphospho)-2-C-methyl-D-erythritol. Reaction R05633. No gene is listed for this step.
4. 4-(Cytidine 5'-diphospho)-2-C-methyl-D-erythritol <=> 2-Phospho-4-(cytidine 5'-diphospho)-2-C-methyl-D-erythritol. Reaction R05634. No gene is listed for this step.
5. 2-Phospho-4-(cytidine 5'-diphospho)-2-C-methyl-D-erythritol <=> 2-C-Methyl-D-erythritol 2,4-cyclodiphosphate. 2-Phospho-4-(cytidine 5'-diphospho)-2-C-methyl-D-erythritol <=> 2-C-Methyl-D-erythritol 2,4-cyclodiphosphate + CMP (R05637, EC 4.6.1.12). Catalysed by 2-C-methyl-D-erythritol 2,4-cyclodiphosphate synthase: ispF (ATTO_04560).
6. 2-C-Methyl-D-erythritol 2,4-cyclodiphosphate <=> 1-Hydroxy-2-methyl-2-butenyl 4-diphosphate. 2-C-Methyl-D-erythritol 2,4-cyclodiphosphate + 2 Reduced ferredoxin <=> 1-Hydroxy-2-methyl-2-butenyl 4-diphosphate + H2O + 2 Oxidized ferredoxin (R08689, EC 1.17.7.1). Catalysed by (E)-4-hydroxy-3-methylbut-2-enyl-diphosphate synthase: ispG (ATTO_09870). Alternatively: 1-Hydroxy-2-methyl-2-butenyl 4-diphosphate + H2O + Oxidized flavodoxin <=> 2-C-Methyl-D-erythritol 2,4-cyclodiphosphate + Reduced flavodoxin (R10859, EC 1.17.7.3). Catalysed by (E)-4-hydroxy-3-methylbut-2-enyl-diphosphate synthase: ispG.
7. 1-Hydroxy-2-methyl-2-butenyl 4-diphosphate <=> Isopentenyl diphosphate. 1-Hydroxy-2-methyl-2-butenyl 4-diphosphate + 2 Reduced ferredoxin + 2 H+ <=> Isopentenyl diphosphate + 2 Oxidized ferredoxin + H2O (R05884, EC 1.17.7.4). Catalysed by 4-hydroxy-3-methylbut-2-en-1-yl diphosphate reductase: ispH (ATTO_07040).
8. Isopentenyl diphosphate <=> Dimethylallyl diphosphate. Reaction R01123. No gene is listed for this step.

[Reaction sequence 6 (genes listed for only part of it)]
1. L-Aspartate <=> 4-Phospho-L-aspartate. ATP + L-Aspartate <=> ADP + 4-Phospho-L-aspartate (R00480, EC 2.7.2.4). Catalysed by aspartate kinase: lysC (ATTO_12020).
2. 4-Phospho-L-aspartate <=> L-Aspartate 4-semialdehyde. L-Aspartate 4-semialdehyde + Orthophosphate + NADP+ <=> 4-Phospho-L-aspartate + NADPH + H+ (R02291, EC 1.2.1.11). Catalysed by aspartate-semialdehyde dehydrogenase: ATTO_12010.
3. L-Aspartate 4-semialdehyde <=> L-Homoserine. L-Homoserine + NAD+ <=> L-Aspartate 4-semialdehyde + NADH + H+ (R01773, EC 1.1.1.3). Catalysed by homoserine dehydrogenase: ATTO_12030. Alternatively: L-Homoserine + NADP+ <=> L-Aspartate 4-semialdehyde + NADPH + H+ (R01775, EC 1.1.1.3). Catalysed by homoserine dehydrogenase: ATTO_12030.
4. L-Homoserine <=> O-Phospho-L-homoserine. Reaction R01771. No gene is listed for this step.
5. O-Phospho-L-homoserine <=> L-Threonine. O-Phospho-L-homoserine + H2O <=> L-Threonine + Orthophosphate (R01466, EC 4.2.3.1). Catalysed by threonine synthase: thrC (ATTO_12040).

[Reaction sequence 7 (genes listed for only part of it)]
1. Ammonia <=> L-Glutamine. ATP + L-Glutamate + Ammonia <=> ADP + Orthophosphate + L-Glutamine (R00253, EC 6.3.1.2). Catalysed by glutamine synthetase: ATTO_09120, glnA (ATTO_13780).
2. L-Glutamine <=> Carbamoyl phosphate. 2 ATP + L-Glutamine + HCO3- + H2O <=> 2 ADP + Orthophosphate + L-Glutamate + Carbamoyl phosphate (R00575, EC 6.3.5.5). Catalysed by carbamoyl-phosphate synthase large subunit: ATTO_05770; carbamoyl-phosphate synthase small subunit: carA (ATTO_05780).
3. Carbamoyl phosphate <=> L-Citrulline. Carbamoyl phosphate + L-Ornithine <=> Orthophosphate + L-Citrulline (R01398, EC 2.1.3.3). Catalysed by ornithine carbamoyltransferase: arcB_1 (ATTO_10530), arcB_2 (ATTO_14000).
4. L-Citrulline <=> N-(L-Arginino)succinate. ATP + L-Citrulline + L-Aspartate <=> AMP + Diphosphate + N-(L-Arginino)succinate (R01954, EC 6.3.4.5). Catalysed by argininosuccinate synthase: argG (ATTO_06380).
5. N-(L-Arginino)succinate <=> L-Arginine. N-(L-Arginino)succinate <=> Fumarate + L-Arginine (R01086, EC 4.3.2.1). Catalysed by argininosuccinate lyase: argH (ATTO_06390).
6. L-Arginine <=> CO2 + Ammonia. Reaction R13308. No gene is listed for this step.

[Reaction sequence 8 (genes listed for only part of it)]
1. D-Glucose 1-phosphate <=> ADP-glucose. ATP + D-Glucose 1-phosphate <=> Diphosphate + ADP-glucose (R00948, EC 2.7.7.27). Catalysed by glucose-1-phosphate adenylyltransferase: ATTO_03010.
2. ADP-glucose <=> Amylose. ADP-glucose + Amylose <=> ADP + Amylose (R02421, EC 2.4.1.21). Catalysed by starch synthase: glgA (ATTO_03030).
3. Amylose <=> Starch (R02110, EC 2.4.1.18). Catalysed by 1,4-alpha-glucan branching enzyme: ATTO_02990.
4. Starch <=> Maltodextrin. Reaction R11261. No gene is listed for this step.
5. Maltodextrin <=> 1-alpha-D-[(1->4)-alpha-D-Glucosyl](n-1)-alpha-D-glucopyranoside. Reaction R01824. No gene is listed for this step.
6. 1-alpha-D-[(1->4)-alpha-D-Glucosyl](n-1)-alpha-D-glucopyranoside <=> alpha,alpha-Trehalose. Reaction R11256. No gene is listed for this step.

[Further reactions]
- 3-Methyl-2-oxobutanoic acid <=> L-Valine. L-Valine + 2-Oxoglutarate <=> 3-Methyl-2-oxobutanoic acid + L-Glutamate (R01214, EC 2.6.1.42). Catalysed by branched-chain amino acid aminotransferase: ilvE (ATTO_14150).
- (S)-3-Methyl-2-oxopentanoic acid <=> L-Isoleucine. L-Isoleucine + 2-Oxoglutarate <=> (S)-3-Methyl-2-oxopentanoic acid + L-Glutamate (R02199, EC 2.6.1.42). Catalysed by branched-chain amino acid aminotransferase: ilvE.
- L-Glutamate <=> L-Glutamyl-tRNA(Glu). tRNA(Glu) + L-Glutamate + ATP <=> L-Glutamyl-tRNA(Glu) + Diphosphate + AMP (R05578, EC 6.1.1.17). Catalysed by glutamyl-tRNA synthetase: gltX (ATTO_06760), gluQ (ATTO_16730).
- 2-Phosphoglycolate <=> Glycolate. 2-Phosphoglycolate + H2O <=> Glycolate + Orthophosphate (R01334, EC 3.1.3.18). Catalysed by phosphoglycolate phosphatase: ATTO_13930.
- Glyoxylate + L-Glutamate <=> 2-Oxoglutarate + Glycine. Glycine + 2-Oxoglutarate <=> Glyoxylate + L-Glutamate (R00372, EC 2.6.1.-). Catalysed by 2-aminoadipate transaminase: avtA (ATTO_15130).
- D-Fructose 6-phosphate <=> D-Mannose 6-phosphate. D-Mannose 6-phosphate <=> D-Fructose 6-phosphate (R00772, EC 5.3.1.8). Catalysed by mannose-6-phosphate isomerase: pmi_1 (ATTO_01500), manA (ATTO_10700).
- Anthraniloyl-CoA <=> 2-Methylquinolin-4-ol. Anthraniloyl-CoA + 2 Malonyl-CoA <=> 2-Methylquinolin-4-ol + 3 CO2 + 3 CoA (R12049, EC 2.3.1.-). Catalysed by acyl carrier protein: acpP (ATTO_07420).
- L-Methionine <=> S-Adenosyl-L-methionine. Orthophosphate + Diphosphate + S-Adenosyl-L-methionine <=> ATP + L-Methionine + H2O (R00177, EC 2.5.1.6). Catalysed by S-adenosylmethionine synthetase: metK (ATTO_06790).
- L-Aspartate 4-semialdehyde <=> (2S,4S)-4-Hydroxy-2,3,4,5-tetrahydrodipicolinate. L-Aspartate 4-semialdehyde + Pyruvate <=> (2S,4S)-4-Hydroxy-2,3,4,5-tetrahydrodipicolinate + H2O (R10147, EC 4.3.3.7). Catalysed by 4-hydroxy-tetrahydrodipicolinate synthase: ATTO_08490.
- Phosphoenolpyruvate + D-Erythrose 4-phosphate <=> 2-Dehydro-3-deoxy-D-arabino-heptonate 7-phosphate. Phosphoenolpyruvate + D-Erythrose 4-phosphate + H2O <=> 2-Dehydro-3-deoxy-D-arabino-heptonate 7-phosphate + Orthophosphate (R01826, EC 2.5.1.54). Catalysed by 3-deoxy-7-phosphoheptulonate synthase: aroF (ATTO_10360).
- 2-Dehydro-3-deoxy-D-arabino-heptonate 7-phosphate <=> 3-Dehydroquinate. 2-Dehydro-3-deoxy-D-arabino-heptonate 7-phosphate <=> 3-Dehydroquinate + Orthophosphate (R03083, EC 4.2.3.4). Catalysed by 3-dehydroquinate synthase: aroB (ATTO_10380).
- 5-O-(1-Carboxyvinyl)-3-phosphoshikimate <=> Chorismate. 5-O-(1-Carboxyvinyl)-3-phosphoshikimate <=> Chorismate + Orthophosphate (R01714, EC 4.2.3.5). Catalysed by chorismate synthase: aroC (ATTO_10400).
- Acetyl-CoA + Oxaloacetate <=> Citrate. Citrate + CoA <=> Acetyl-CoA + H2O + Oxaloacetate (R00351, EC 2.3.3.1, 2.3.3.5). Catalysed by citrate synthase: ATTO_06200.
- Citrate <=> cis-Aconitate. Citrate <=> cis-Aconitate + H2O (R01325, EC 4.2.1.3). Catalysed by aconitate hydratase: acn (ATTO_10340).
- cis-Aconitate <=> Isocitrate. Isocitrate <=> cis-Aconitate + H2O (R01900, EC 4.2.1.3). Catalysed by aconitate hydratase: acn.
- Phenylpyruvate <=> L-Phenylalanine. L-Phenylalanine + 2-Oxoglutarate <=> Phenylpyruvate + L-Glutamate (R00694, EC 2.6.1.1, 2.6.1.9). Catalysed by histidinol-phosphate aminotransferase: hisC; aspartate aminotransferase: ATTO_01770.
- trans,trans-Farnesyl diphosphate <=> di-trans,poly-cis-Undecaprenyl diphosphate. trans,trans-Farnesyl diphosphate + 8 Isopentenyl diphosphate <=> di-trans,poly-cis-Undecaprenyl diphosphate + 8 Diphosphate (R06447, EC 2.5.1.31). Catalysed by undecaprenyl diphosphate synthase: ATTO_09910.
- Acetaldehyde <=> Acetate. Acetaldehyde + NAD+ + H2O <=> Acetate + NADH + H+ (R00710, EC 1.2.1.3). Catalysed by aldehyde dehydrogenase (NAD+): ATTO_16330.
- L-Aspartate <=> Oxaloacetate. L-Aspartate + 2-Oxoglutarate <=> Oxaloacetate + L-Glutamate (R00355, EC 2.6.1.1). Catalysed by aspartate aminotransferase: ATTO_01770.
- Oxaloacetate <=> Phosphoenolpyruvate. ATP + Oxaloacetate <=> ADP + Phosphoenolpyruvate + CO2 (R00341, EC 4.1.1.49). Catalysed by phosphoenolpyruvate carboxykinase (ATP): pckA (ATTO_10640).
- Pyruvate <=> Phosphoenolpyruvate. ATP + Pyruvate <=> ADP + Phosphoenolpyruvate (R00200, EC 2.7.1.40). Catalysed by pyruvate kinase: pyk (ATTO_14590).
- Pyruvate <=> Acetyl-CoA. 2 Reduced ferredoxin + Acetyl-CoA + CO2 + 2 H+ <=> 2 Oxidized ferredoxin + Pyruvate + CoA (R01196, EC 1.2.7.1). Catalysed by pyruvate-ferredoxin/flavodoxin oxidoreductase: ATTO_00630, poR (ATTO_15340).
- L-Tyrosine <=> 3-(4-Hydroxyphenyl)pyruvate. L-Tyrosine + 2-Oxoglutarate <=> 3-(4-Hydroxyphenyl)pyruvate + L-Glutamate (R00734, EC 2.6.1.1, 2.6.1.9). Catalysed by histidinol-phosphate aminotransferase: hisC; aspartate aminotransferase: ATTO_01770.
- Dimethylallyl diphosphate <=> tRNA containing 6-isopentenyladenosine. Dimethylallyl diphosphate + tRNA adenine <=> Diphosphate + tRNA containing 6-isopentenyladenosine (R01122, EC 2.5.1.75). Catalysed by tRNA dimethylallyltransferase: miaA (ATTO_09380).
- Dimethylallyl diphosphate <=> 1-Hydroxy-2-methyl-2-butenyl 4-diphosphate. Dimethylallyl diphosphate + 2 Oxidized ferredoxin + H2O <=> 1-Hydroxy-2-methyl-2-butenyl 4-diphosphate + 2 Reduced ferredoxin + 2 H+ (R08210, EC 1.17.7.4). Catalysed by 4-hydroxy-3-methylbut-2-en-1-yl diphosphate reductase: ispH.
- L-Glutamate <=> 2-Oxoglutarate. 2 L-Glutamate + NADP+ <=> L-Glutamine + 2-Oxoglutarate + NADPH + H+ (R00114, EC 1.4.1.13). Catalysed by glutamate synthase (NADPH) large chain: ATTO_13680; glutamate synthase (NADPH) small chain: aspB_1 (ATTO_05210), gltD (ATTO_13670).
- L-Glutamate <=> L-Glutamyl 5-phosphate. ATP + L-Glutamate <=> ADP + L-Glutamyl 5-phosphate (R00239, EC 2.7.2.11). Catalysed by glutamate 5-kinase: proB (ATTO_10190).
- 3-Phospho-D-glycerate <=> 3-Phospho-D-glyceroyl phosphate. ATP + 3-Phospho-D-glycerate <=> ADP + 3-Phospho-D-glyceroyl phosphate (R01512, EC 2.7.2.3). Catalysed by phosphoglycerate kinase: pgk (ATTO_06580).
- 3-Phospho-D-glycerate <=> 3-Phosphonooxypyruvate. 3-Phospho-D-glycerate + NAD+ <=> 3-Phosphonooxypyruvate + NADH + H+ (R01513, EC 1.1.1.95). Catalysed by D-3-phosphoglycerate dehydrogenase / 2-oxoglutarate reductase: ATTO_13140.
- O-Phospho-L-serine <=> 3-Phosphonooxypyruvate. O-Phospho-L-serine + 2-Oxoglutarate <=> 3-Phosphonooxypyruvate + L-Glutamate (R04173, EC 2.6.1.52). Catalysed by phosphoserine aminotransferase: ATTO_13130.
- L-Cystathionine <=> L-Homocysteine. L-Cystathionine + H2O <=> L-Homocysteine + Ammonia + Pyruvate (R01286, EC 4.4.1.13). Catalysed by cysteine-S-conjugate beta-lyase: ATTO_07970.
- L-Homocysteine <=> L-Methionine. 5-Methyltetrahydrofolate + L-Homocysteine <=> Tetrahydrofolate + L-Methionine (R00946, EC 2.1.1.13). Catalysed by 5-methyltetrahydrofolate--homocysteine methyltransferase: metH (ATTO_16170).
- 2-(2'-Methylthio)ethylmalic acid <=> 3-(2'-Methylthio)ethylmalic acid (R08620, EC 4.2.1.170). Catalysed by 3-isopropylmalate/(R)-2-methylmalate dehydratase large subunit: ATTO_02590.
- 2-Oxo-5-methylthiopentanoic acid <=> Homomethionine. 2-Oxo-5-methylthiopentanoic acid + L-Amino acid <=> Homomethionine + 2-Oxo acid (R08622, EC 2.6.1.-). Catalysed by branched-chain amino acid aminotransferase: ilvE.
- D-Glycerate <=> 2-Phospho-D-glycerate. D-Glycerate + ATP <=> 2-Phospho-D-glycerate + ADP (R08572, EC 2.7.1.165). Catalysed by glycerate 2-kinase: ATTO_11800.
- 2-Phospho-D-glycerate <=> Phosphoenolpyruvate. 2-Phospho-D-glycerate <=> Phosphoenolpyruvate + H2O (R00658, EC 4.2.1.11). Catalysed by enolase 1/2/3: eno (ATTO_13540).
- 2-Phospho-D-glycerate <=> 3-Phospho-D-glycerate (R01518, EC 5.4.2.11, 5.4.2.12). Catalysed by 2,3-bisphosphoglycerate-dependent phosphoglycerate mutase: gpmA (ATTO_13800); 2,3-bisphosphoglycerate-independent phosphoglycerate mutase: gpmI (ATTO_06600).
- Ammonia <=> Carbamoyl phosphate. ATP + Ammonia + HCO3- <=> ADP + Carbamoyl phosphate + H2O (R00150, EC 2.7.2.2). Catalysed by carbamate kinase: arcC-4_1 (ATTO_03640), arcC-4_2 (ATTO_16580).
- Ammonia <=> L-Glutamine. L-Glutamine + H2O <=> L-Glutamate + Ammonia (R00256, EC 6.3.5.5). Catalysed by carbamoyl-phosphate synthase large subunit: ATTO_05770; carbamoyl-phosphate synthase small subunit: carA.
- ATP + Glycerol <=> ADP + sn-Glycerol 3-phosphate (R00847, EC 2.7.1.30). Catalysed by glycerol kinase: glpK (ATTO_05950).
- Links Glycerol and Glycerone. Glycerol + NAD+ <=> Glycerone + NADH + H+ (R01034, EC 1.1.1.6). Catalysed by glycerol dehydrogenase: gldA_1 (ATTO_08030), gldA_2 (ATTO_14560).
- Links D-Glyceraldehyde and D-Glycerate. D-Glyceraldehyde + NAD+ + H2O <=> D-Glycerate + NADH + H+ (R01752, EC 1.2.1.3). Catalysed by aldehyde dehydrogenase (NAD+): ATTO_16330.
- L-Glutamate 5-semialdehyde <=> L-Glutamyl 5-phosphate. L-Glutamate 5-semialdehyde + Orthophosphate + NADP+ <=> L-Glutamyl 5-phosphate + NADPH + H+ (R03313, EC 1.2.1.41). Catalysed by glutamate-5-semialdehyde dehydrogenase: proA (ATTO_10180).
- sn-Glycerol 3-phosphate <=> Glycerone phosphate. sn-Glycerol 3-phosphate + NAD+ <=> Glycerone phosphate + NADH + H+ (R00842, EC 1.1.1.94). Catalysed by glycerol-3-phosphate dehydrogenase (NAD(P)+): gpsA (ATTO_07080).
- sn-Glycerol 3-phosphate <=> Glycerone phosphate. sn-Glycerol 3-phosphate + NADP+ <=> Glycerone phosphate + NADPH + H+ (R00844, EC 1.1.1.94). Catalysed by glycerol-3-phosphate dehydrogenase (NAD(P)+): gpsA.
- D-Ribulose 5-phosphate <=> D-Xylulose 5-phosphate (R01529, EC 5.1.3.1). Catalysed by ribulose-phosphate 3-epimerase: ATTO_01490, rpe (ATTO_07090).
- D-Fructose 6-phosphate <=> D-Fructose 1,6-bisphosphate. ATP + D-Fructose 6-phosphate <=> ADP + D-Fructose 1,6-bisphosphate (R00756, EC 2.7.1.11). Catalysed by ATP-dependent phosphofructokinase / diphosphate-dependent phosphofructokinase: pfp (ATTO_15750), pfkA3 (ATTO_16420).
- D-Fructose 1,6-bisphosphate <=> Glycerone phosphate + D-Glyceraldehyde 3-phosphate (R01068, EC 4.1.2.13). Catalysed by fructose-bisphosphate aldolase, class II: ATTO_13640.
- D-Glyceraldehyde 3-phosphate <=> Glycerone phosphate (R01015, EC 5.3.1.1). Catalysed by triosephosphate isomerase (TIM): tpiA (ATTO_06590).
- D-Glyceraldehyde 3-phosphate <=> 3-Phospho-D-glyceroyl phosphate. D-Glyceraldehyde 3-phosphate + Orthophosphate + NAD+ <=> 3-Phospho-D-glyceroyl phosphate + NADH + H+ (R01061, EC 1.2.1.12). Catalysed by glyceraldehyde 3-phosphate dehydrogenase (phosphorylating): gapA (ATTO_06570).
- D-Glyceraldehyde 3-phosphate + D-Fructose 6-phosphate <=> D-Erythrose 4-phosphate + D-Xylulose 5-phosphate. D-Fructose 6-phosphate + D-Glyceraldehyde 3-phosphate <=> D-Erythrose 4-phosphate + D-Xylulose 5-phosphate (R01067, EC 2.2.1.1). Catalysed by transketolase: ATTO_00940, ATTO_00950.
- D-Glyceraldehyde 3-phosphate + Sedoheptulose 7-phosphate <=> D-Xylulose 5-phosphate + D-Ribose 5-phosphate. Sedoheptulose 7-phosphate + D-Glyceraldehyde 3-phosphate <=> D-Ribose 5-phosphate + D-Xylulose 5-phosphate (R01641, EC 2.2.1.1). Catalysed by transketolase: ATTO_00940, ATTO_00950.
- D-Ribose 5-phosphate <=> 5-Phospho-alpha-D-ribose 1-diphosphate. ATP + D-Ribose 5-phosphate <=> AMP + 5-Phospho-alpha-D-ribose 1-diphosphate (R01049, EC 2.7.6.1). Catalysed by ribose-phosphate pyrophosphokinase: prs (ATTO_05360).
- D-Ribose 5-phosphate <=> D-Ribulose 5-phosphate (R01056, EC 5.3.1.6). Catalysed by ribose 5-phosphate isomerase B: ATTO_01910.
- D-Glyceraldehyde 3-phosphate + Sedoheptulose 7-phosphate <=> D-Erythrose 4-phosphate + D-Fructose 6-phosphate. Sedoheptulose 7-phosphate + D-Glyceraldehyde 3-phosphate <=> D-Erythrose 4-phosphate + D-Fructose 6-phosphate (R08575, EC 2.2.1.2). Catalysed by transaldolase: tal (ATTO_00970).
- D-Fructose 6-phosphate <=> D-Fructose 1,6-bisphosphate. D-Fructose 1,6-bisphosphate + H2O <=> D-Fructose 6-phosphate + Orthophosphate (R00762, EC 3.1.3.11). Catalysed by fructose-1,6-bisphosphatase III: fbp (ATTO_07540).
- D-Fructose 6-phosphate <=> D-Fructose 1,6-bisphosphate. Diphosphate + D-Fructose 6-phosphate <=> Orthophosphate + D-Fructose 1,6-bisphosphate (R00764, EC 2.7.1.90). Catalysed by ATP-dependent phosphofructokinase / diphosphate-dependent phosphofructokinase: pfp, pfkA3.
- L-2-Aminoadipate <=> 2-Oxoadipate. L-2-Aminoadipate + 2-Oxoglutarate <=> 2-Oxoadipate + L-Glutamate (R01939, EC 2.6.1.39). Catalysed by 2-aminoadipate transaminase: avtA.
- L-Arginine <=> L-Citrulline. L-Arginine + H2O <=> L-Citrulline + Ammonia (R00552, EC 3.5.3.6). Catalysed by arginine deiminase: arcA_1 (ATTO_10540), arcA_3 (ATTO_13990).
- Agmatine <=> N-Carbamoylputrescine. Agmatine + H2O <=> N-Carbamoylputrescine + Ammonia (R01416, EC 3.5.3.12). Catalysed by agmatine deiminase: aguA (ATTO_00570).
- Isocitrate <=> 2-Oxoglutarate. Isocitrate + NAD+ <=> 2-Oxoglutarate + CO2 + NADH + H+ (R00709, EC 1.1.1.41). Catalysed by isocitrate dehydrogenase (NAD+): ATTO_14300.
- D-Glucose 1-phosphate <=> alpha-D-Glucose 6-phosphate (R00959, EC 5.4.2.2). Catalysed by phosphoglucomutase: ATTO_06350.
- alpha-D-Glucose 6-phosphate <=> beta-D-Glucose 6-phosphate (R02739, EC 5.3.1.9). Catalysed by glucose-6-phosphate isomerase: pgi (ATTO_00770).
- alpha-D-Glucose 6-phosphate <=> beta-D-Fructose 6-phosphate (R02740, EC 5.3.1.9). Catalysed by glucose-6-phosphate isomerase: pgi.
- alpha-D-Glucose 6-phosphate <=> D-Fructose 6-phosphate (R13199, EC 5.3.1.9). Catalysed by glucose-6-phosphate isomerase: pgi.
- D-Glucose 1-phosphate <=> D-Glucose 6-phosphate (R08639, EC 5.4.2.2). Catalysed by phosphoglucomutase: ATTO_06350.
- D-Glucose 6-phosphate <=> D-Glucose. ATP + D-Glucose <=> ADP + D-Glucose 6-phosphate (R00299, EC 2.7.1.2). Catalysed by glucokinase: ATTO_15110.
- D-Glucose 6-phosphate <=> D-Fructose 6-phosphate (R00771, EC 5.3.1.9). Catalysed by glucose-6-phosphate isomerase: pgi.
- Starch <=> D-Glucose 1-phosphate. Starch + Orthophosphate <=> Amylose + D-Glucose 1-phosphate (R02111, EC 2.4.1.1). Catalysed by glycogen phosphorylase: ATTO_03000.
- Starch <=> Maltose + Dextrin. Starch <=> Dextrin + Maltose (R02112, EC 3.2.1.1). Catalysed by alpha-amylase: amyL (ATTO_13810).
- Maltodextrin <=> Maltose. Maltodextrin + H2O <=> Maltose (R11262, EC 3.2.1.1). Catalysed by alpha-amylase: amyL.
- L-Homoserine <=> O-Succinyl-L-homoserine. Succinyl-CoA + L-Homoserine <=> CoA + O-Succinyl-L-homoserine (R01777, EC 2.3.1.46). Catalysed by homoserine O-succinyltransferase/O-acetyltransferase: metA (ATTO_01110).
- L-Threonine <=> Glycine. L-Threonine <=> Glycine + Acetaldehyde (R00751, EC 4.1.2.48). Catalysed by threonine aldolase: ATTO_14160.
- Aminofructose 6-phosphate <=> Iminoerythrose 4-phosphate. Aminofructose 6-phosphate + D-Ribose 5-phosphate <=> Iminoerythrose 4-phosphate + Sedoheptulose 7-phosphate (R06590, EC 2.2.1.1). Catalysed by transketolase: ATTO_00940, ATTO_00950.
- AMP <=> ADP. ATP + AMP <=> 2 ADP (R00127, EC 2.7.4.3). Catalysed by adenylate kinase: adk (ATTO_04980).
- IMP <=> 1-(5'-Phosphoribosyl)-5-formamido-4-imidazolecarboxamide. IMP + H2O <=> 1-(5'-Phosphoribosyl)-5-formamido-4-imidazolecarboxamide (R01127, EC 3.5.4.10). Catalysed by phosphoribosylaminoimidazolecarboxamide formyltransferase / IMP cyclohydrolase: purH (ATTO_16560).
- IMP <=> Xanthosine 5'-phosphate. IMP + NAD+ + H2O <=> Xanthosine 5'-phosphate + NADH + H+ (R01130, EC 1.1.1.205). Catalysed by IMP dehydrogenase: ATTO_07590.
- Xanthosine 5'-phosphate <=> Xanthine. Xanthosine 5'-phosphate + Diphosphate <=> Xanthine + 5-Phospho-alpha-D-ribose 1-diphosphate (R02142, EC 2.4.2.22, 2.4.2.8). Catalysed by hypoxanthine phosphoribosyltransferase: ATTO_01600; xanthine phosphoribosyltransferase: xpt (ATTO_05180).
- L-Asparagine <=> L-Aspartate. L-Asparagine + H2O <=> L-Aspartate + Ammonia (R00485, EC 3.5.1.1). Catalysed by L-asparaginase: ATTO_08130.
- Ethanol <=> Acetaldehyde. Ethanol + NAD+ <=> Acetaldehyde + NADH + H+ (R00754, EC 1.1.1.1). Catalysed by acetaldehyde dehydrogenase / alcohol dehydrogenase: adhE1 (ATTO_11560).
- 5-Phosphoribosylamine <=> 5-Phospho-alpha-D-ribose 1-diphosphate. 5-Phosphoribosylamine + Diphosphate + L-Glutamate <=> L-Glutamine + 5-Phospho-alpha-D-ribose 1-diphosphate + H2O (R01072, EC 2.4.2.14). Catalysed by amidophosphoribosyltransferase: purF (ATTO_00380).
- L-Leucine <=> 4-Methyl-2-oxopentanoate. L-Leucine + 2-Oxoglutarate <=> 4-Methyl-2-oxopentanoate + L-Glutamate (R01090, EC 2.6.1.42). Catalysed by branched-chain amino acid aminotransferase: ilvE.
- beta-D-Glucose <=> beta-D-Glucose 6-phosphate. ATP + beta-D-Glucose <=> ADP + beta-D-Glucose 6-phosphate (R01600, EC 2.7.1.2). Catalysed by glucokinase: ATTO_15110.
- alpha-D-Glucose <=> alpha-D-Glucose 6-phosphate. ATP + alpha-D-Glucose <=> ADP + alpha-D-Glucose 6-phosphate (R01786, EC 2.7.1.2). Catalysed by glucokinase: ATTO_15110.
- 5-Phosphoribosylamine <=> 5'-Phosphoribosylglycinamide. ATP + 5-Phosphoribosylamine + Glycine <=> ADP + Orthophosphate + 5'-Phosphoribosylglycinamide (R04144, EC 6.3.4.13). Catalysed by phosphoribosylamine---glycine ligase: purD (ATTO_00250).
- 5'-Phosphoribosylglycinamide <=> 5'-Phosphoribosyl-N-formylglycinamide. 10-Formyltetrahydrofolate + 5'-Phosphoribosylglycinamide <=> Tetrahydrofolate + 5'-Phosphoribosyl-N-formylglycinamide (R04325, EC 2.1.2.2). Catalysed by phosphoribosylglycinamide formyltransferase 1: purN (ATTO_00530).
- 5'-Phosphoribosyl-N-formylglycinamide <=> 2-(Formamido)-N1-(5'-phosphoribosyl)acetamidine. ATP + 5'-Phosphoribosyl-N-formylglycinamide + L-Glutamine + H2O <=> ADP + Orthophosphate + 2-(Formamido)-N1-(5'-phosphoribosyl)acetamidine + L-Glutamate (R04463, EC 6.3.5.3). Catalysed by phosphoribosylformylglycinamidine synthase: purL (ATTO_03400).
- 2-(Formamido)-N1-(5'-phosphoribosyl)acetamidine <=> Aminoimidazole ribotide. ATP + 2-(Formamido)-N1-(5'-phosphoribosyl)acetamidine <=> ADP + Orthophosphate + Aminoimidazole ribotide (R04208, EC 6.3.3.1). Catalysed by phosphoribosylformylglycinamidine cyclo-ligase: ATTO_00390.
- 5-Carboxyamino-1-(5-phospho-D-ribosyl)imidazole <=> 1-(5-Phospho-D-ribosyl)-5-amino-4-imidazolecarboxylate (R07405, EC 5.4.99.18). Catalysed by 5-(carboxyamino)imidazole ribonucleotide mutase: ATTO_00350.
- 1-(5-Phospho-D-ribosyl)-5-amino-4-imidazolecarboxylate <=> 1-(5'-Phosphoribosyl)-5-amino-4-(N-succinocarboxamide)-imidazole. ATP + 1-(5-Phospho-D-ribosyl)-5-amino-4-imidazolecarboxylate + L-Aspartate <=> ADP + Orthophosphate + 1-(5'-Phosphoribosyl)-5-amino-4-(N-succinocarboxamide)-imidazole (R04591, EC 6.3.2.6). Catalysed by phosphoribosylaminoimidazole-succinocarboxamide synthase: purC (ATTO_16900).
- 1-(5'-Phosphoribosyl)-5-amino-4-(N-succinocarboxamide)-imidazole <=> 1-(5'-Phosphoribosyl)-5-amino-4-imidazolecarboxamide. 1-(5'-Phosphoribosyl)-5-amino-4-(N-succinocarboxamide)-imidazole <=> Fumarate + 1-(5'-Phosphoribosyl)-5-amino-4-imidazolecarboxamide (R04559, EC 4.3.2.2). Catalysed by adenylosuccinate lyase: ATTO_16960.
- 1-(5'-Phosphoribosyl)-5-amino-4-imidazolecarboxamide <=> 1-(5'-Phosphoribosyl)-5-formamido-4-imidazolecarboxamide. 10-Formyltetrahydrofolate + 1-(5'-Phosphoribosyl)-5-amino-4-imidazolecarboxamide <=> Tetrahydrofolate + 1-(5'-Phosphoribosyl)-5-formamido-4-imidazolecarboxamide (R04560, EC 2.1.2.3). Catalysed by phosphoribosylaminoimidazolecarboxamide formyltransferase / IMP cyclohydrolase: purH.
- UDP-glucose <=> D-Glucose 1-phosphate. UTP + D-Glucose 1-phosphate <=> Diphosphate + UDP-glucose (R00289, EC 2.7.7.9). Catalysed by UTP--glucose-1-phosphate uridylyltransferase: galU (ATTO_02050).
- D-Fructose <=> D-Fructose 6-phosphate. ATP + D-Fructose <=> ADP + D-Fructose 6-phosphate (R00760, EC 2.7.1.4). Catalysed by fructokinase: ATTO_11940.
- Sinigrin-6-phosphate + H2O <=> Allyl isothiocyanate + Sulfate + D-Glucose 6-phosphate (R13792, EC 3.2.1.86). Catalysed by 6-phospho-beta-glucosidase: bglH3 (ATTO_05340), ATTO_11920.

[Other genes on the map]
- ATTO_10030: pyruvate, phosphate dikinase [K01006; EC 2.7.9.1]
- plsX (ATTO_07410): phosphate acyltransferase [K03621; EC 2.3.1.274]

The pathway described above: Biosynthesis of secondary metabolites - Leptogranulimonas caecicola
KEGG pathway lcal01110
Class: Pathway map

[Modules complete in this genome]
- Cysteine biosynthesis, serine => cysteine (M00021)
- Leucine biosynthesis, 2-oxoisovalerate => 2-oxoisocaproate (M00432)
- dTDP-L-Rha biosynthesis, Glc-1P => dTDP-L-Rha (M00793)

[Related pathways]
- Glycolysis / Gluconeogenesis; Citrate cycle (TCA cycle); Pentose phosphate pathway; Ascorbate and aldarate metabolism; Arginine biosynthesis; Purine metabolism; Alanine, aspartate and glutamate metabolism; Glycine, serine and threonine metabolism; Monobactam biosynthesis; Cysteine and methionine metabolism; Valine, leucine and isoleucine degradation; Valine, leucine and isoleucine biosynthesis; Lysine biosynthesis; Carbapenem biosynthesis; Histidine metabolism; Tryptophan metabolism; Phenylalanine, tyrosine and tryptophan biosynthesis; Novobiocin biosynthesis; Starch and sucrose metabolism; Streptomycin biosynthesis; Polyketide sugar unit biosynthesis; Acarbose and validamycin biosynthesis; Glyoxylate and dicarboxylate metabolism; Butanoate metabolism; Pantothenate and CoA biosynthesis; Terpenoid backbone biosynthesis
